L-tyrosine degradation V (Stickland reaction) in an organism or community that the file does not name
Subsystem of filtered-Reactions.tbl (DriesClose/Validation-PaRMMoSaHN), a genome-scale metabolic model of an organism or community that the file does not name. It holds 5 reactions and 8 genes.

- 2-Oxoglutarate + L-Tryptophan <-> L-Glutamate + Indolepyruvate in the cytosol. L-Tryptophan:2-oxoglutarate aminotransferase (EC 2.6.1.1, 2.6.1.57, 2.6.1.27), encoded by HFBJIN_09260 or HFBJIN_21080 or HFBJIN_22180. KEGG R00684; MetaNetX MNXR104947.
- 2-Oxoglutarate + 5-Hydroxy-L-tryptophan <-> L-Glutamate + 5-Hydroxyindolepyruvate in the cytosol. 5-Hydroxy-L-tryptophan:2-oxoglutarate aminotransferase (EC 2.6.1.1, 2.6.1.57, 2.6.1.27), encoded by HFBJIN_09260 or HFBJIN_21080 or HFBJIN_22180. MetaNetX MNXR107675.
- ETF-Reduced + (E)-Cinnamate -> H+ + ETF-Oxidized + Phenylpropanoate in the cytosol. 3-(aryl)acrylate reductase (EC 1.3.8.15), encoded by HFBJIN_01725 or HFBJIN_10560 or HFBJIN_14920 or HFBJIN_23090 or HFBJIN_26130.
- ETF-Reduced + (2E)-3-(1H-indol-3-yl)prop-2-enoate -> H+ + ETF-Oxidized + 3-(1H-indol-3-yl)propanoate in the cytosol. 3-(aryl)acrylate reductase (EC 1.3.8.15), encoded by HFBJIN_01725 or HFBJIN_10560 or HFBJIN_14920 or HFBJIN_23090 or HFBJIN_26130.
- ETF-Reduced + 4-Coumarate -> H+ + ETF-Oxidized + Phloretate in the cytosol. 3-(aryl)acrylate reductase (EC 1.3.8.15), encoded by HFBJIN_01725 or HFBJIN_10560 or HFBJIN_14920 or HFBJIN_23090 or HFBJIN_26130.